Threonine and Lysine Metabolism in Lactiplantibacillus plantarum WCFS1
Subsystem of (lab-lplawcfs1)-(Lactobacillus_plantarum_WCFS1).seqplus (SystemsBioinformatics/metadraft), a genome-scale metabolic model of Lactiplantibacillus plantarum WCFS1. It holds 13 reactions and 51 genes.
The model file names no subsystems; reactions are grouped by the subsystem or pathway that their identifiers have in BiGG, VMH, KEGG or MetaCyc, so a group may be only a fragment of its pathway.

reaction | equation | compartment | EC | gene rule | PMID
SDPDS: succinyl diaminopimelate desuccinylase | H2O + N Succinyl LL 2 6 diaminoheptanedioate → Succinate + LL 2 6 Diaminoheptanedioate | cytosol | 3.5.1.18 | (lp_2855 or lp_1923)PROTEIN_ASSOCIATION: (DapE2) or (DapE1)SUBSYSTEM: S_PROTEIN_CLASS: 3.5.1.18 | -
DAPE: diaminopimelate epimerase | LL 2 6 Diaminoheptanedioate ⇌ meso 2 6 Diaminoheptanedioate | cytosol | 5.1.1.7 | lp_2185PROTEIN_ASSOCIATION: DapFSUBSYSTEM: S_PROTEIN_CLASS: 5.1.1.7 | -
DAPDC: diaminopimelate decarboxylase | meso 2 6 Diaminoheptanedioate + H → CO2 + L Lysine | cytosol | 4.1.1.20 | lp_1713PROTEIN_ASSOCIATION: LysASUBSYSTEM: S_PROTEIN_CLASS: 4.1.1.20 | -
HSK: homoserine kinase | ATP + L Homoserine → ADP + H + O Phospho L homoserine | cytosol | 2.7.1.39 | lp_0572PROTEIN_ASSOCIATION: ThrBSUBSYSTEM: S_PROTEIN_CLASS: 2.7.1.39 | -
THRS: threonine synthase | H2O + O Phospho L homoserine → L Threonine + Phosphate | cytosol | 4.2.3.1 | lp_2758PROTEIN_ASSOCIATION: ThrCSUBSYSTEM: S_Amino_Acid_MetabolismPROTEIN_CLASS: 4.2.3.1 | -
THRA: threonine aldolase | L Threonine ⇌ Acetaldehyde + Glycine | cytosol | 4.1.2.48, 4.1.2.5 | PROTEIN_ASSOCIATION: SUBSYSTEM: S_PROTEIN_CLASS: 4.1.2.5 | -
HSDy: homoserine dehydrogenase NADPH | NADP+ + L Homoserine ⇌ Nicotinamide adenine dinucleotide phosphate reduced + H + L Aspartate 4 semialdehyde | cytosol | 1.1.1.3 | (lp_0571 or lp_2535)PROTEIN_ASSOCIATION: (Hom2) or (Hom1)SUBSYSTEM: S_PROTEIN_CLASS: 1.1.1.3 | -
ASAD: aspartate semialdehyde dehydrogenase | Phosphate + NADP+ + L Aspartate 4 semialdehyde ⇌ Nicotinamide adenine dinucleotide phosphate reduced + 4 Phospho L aspartate + H | cytosol | 1.2.1.11 | (lp_2570 or lp_1346)PROTEIN_ASSOCIATION: (Asd2) or (Asd1)SUBSYSTEM: S_PROTEIN_CLASS: 1.2.1.11 | -
ASPK: aspartate kinase | ATP + L Aspartate ⇌ ADP + 4 Phospho L aspartate | cytosol | 2.7.2.4 | (lp_0979 or lp_2308)PROTEIN_ASSOCIATION: (ThrA1) or (ThrA2)SUBSYSTEM: S_PROTEIN_CLASS: 2.7.2.4 | -
DHDPS: dihydrodipicolinate synthase | Pyruvate + L Aspartate 4 semialdehyde → 2 H2O + H + 2 3 Dihydrodipicolinate | cytosol | - | (lp_2123 or lp_2685)PROTEIN_ASSOCIATION: (DapA1) or (DapA2)SUBSYSTEM: S_PROTEIN_CLASS: 4.2.1.52 | -
DHDPRy: dihydrodipicolinate reductase NADPH | 2 3 Dihydrodipicolinate + Nicotinamide adenine dinucleotide phosphate reduced + H → NADP+ + 2 3 4 5 Tetrahydrodipicolinate | cytosol | 1.3.1.26 | lp_1874PROTEIN_ASSOCIATION: DapBSUBSYSTEM: S_PROTEIN_CLASS: 1.3.1.26 | -
THDPS: tetrahydropicolinate succinylase | H2O + 2 3 4 5 Tetrahydrodipicolinate + Succinyl CoA → CoA + N Succinyl 2 L amino 6 oxoheptanedioate | cytosol | 2.3.1.117 | lp_2264PROTEIN_ASSOCIATION: DapDSUBSYSTEM: S_PROTEIN_CLASS: 2.3.1.117 | -
SDPTA: succinyldiaminopimelate transaminase | N Succinyl LL 2 6 diaminoheptanedioate + 2 Oxoglutarate ⇌ L Glutamate + N Succinyl 2 L amino 6 oxoheptanedioate | cytosol | 2.6.1.17 | lp_0339PROTEIN_ASSOCIATION: P_2.6.1.17SUBSYSTEM: S_PROTEIN_CLASS: 2.6.1.17 | -